One subsystem of lane122s000517_bin.2.s (franciscozorrilla/soil_auxo), a genome-scale metabolic model of an organism or community that the file does not name: 92 reactions and 98 genes.
The model file names no subsystems; reactions are grouped by the subsystem or pathway that their identifiers have in BiGG, VMH, KEGG or MetaCyc, so a group may be only a fragment of its pathway.

1. 3  AMP transport inout via proton symport
   3 AMP [extracellular space] + H+ [extracellular space] -> 3 AMP [cytosol] + H+ [cytosol]

2. 3  CMP transport in via proton symport
   3 CMP [extracellular space] + H+ [extracellular space] -> 3 CMP [cytosol] + H+ [cytosol]

3. 3  UMP transport in via proton symport
   3 UMP [extracellular space] + H+ [extracellular space] -> 3 UMP [cytosol] + H+ [cytosol]

4. Trans-4-Hydroxy-L-proline transport (transport mechanism unknown - evidence from biolog data)
   Trans 4 Hydroxy L proline [extracellular space] <-> Trans 4 Hydroxy L proline [cytosol]

5. 5-Dehydro-D-gluconate transport (transport mechanism unknown - evidence from biolog data)
   5-Dehydro-D-gluconate [extracellular space] <-> 5-Dehydro-D-gluconate [cytosol]

6. N-Acetyl-D-glucosamine transport via PEP:Pyr PTS
   N-Acetyl-D-glucosamine [extracellular space] + Phosphoenolpyruvate [cytosol] -> N-Acetyl-D-glucosamine 6-phosphate [cytosol] + Pyruvate [cytosol]
   Genes: NODE_1_length_1116566_cov_69_660755_9 and NODE_3_length_535784_cov_72_801100_69

7. Galactose transport via PTS
   D-Galactose [extracellular space] + Phosphoenolpyruvate [cytosol] <-> D-Galactose 6-phosphate [cytosol] + Pyruvate [cytosol]

8. L-alanine transport via ABC system
   L-Alanine [extracellular space] + ATP [cytosol] + H2O [cytosol] -> ADP [cytosol] + L-Alanine [cytosol] + H+ [cytosol] + Phosphate [cytosol]
   Genes: NODE_1_length_1116566_cov_69_660755_239 and NODE_1_length_1116566_cov_69_660755_240 and NODE_1_length_1116566_cov_69_660755_241 and NODE_1_length_1116566_cov_69_660755_242 and NODE_1_length_1116566_cov_69_660755_262

9. ARBT6Pt
   Arbutin 6-phosphate [extracellular space] <-> Arbutin 6-phosphate [cytosol]

10. Arbutin transport via PEPPyr PTS
   Arbutin [extracellular space] + Phosphoenolpyruvate [cytosol] -> Arbutin 6-phosphate [cytosol] + Pyruvate [cytosol]
   Genes: NODE_1_length_1116566_cov_69_660755_9 and NODE_3_length_535784_cov_72_801100_69

11. L-arabinose transport via ABC system, EC 3.6.3.17
   L-Arabinose [extracellular space] + ATP [cytosol] + H2O [cytosol] -> ADP [cytosol] + L-Arabinose [cytosol] + H+ [cytosol] + Phosphate [cytosol]
   Genes: NODE_6_length_251609_cov_69_498104_150 or (NODE_6_length_251609_cov_69_498104_228 and NODE_6_length_251609_cov_69_498104_229)

12. L-arabinose transport via proton symport
   L-Arabinose [extracellular space] + H+ [extracellular space] -> L-Arabinose [cytosol] + H+ [cytosol]
   Genes: NODE_1_length_1116566_cov_69_660755_731

13. Butanesulfonate transport via ABC system
   ATP [cytosol] + Butanesulfonate [extracellular space] + H2O [cytosol] -> ADP [cytosol] + Butanesulfonate [cytosol] + H+ [cytosol] + Phosphate [cytosol]
   Genes: NODE_4_length_341455_cov_71_317065_53 and NODE_4_length_341455_cov_71_317065_55 and NODE_5_length_259287_cov_74_173797_47

14. Cadmium transport out via ABC system, EC 3.6.3.3, 3.6.3.46
   ATP [cytosol] + Cadmium [cytosol] + H2O [cytosol] -> ADP [cytosol] + Cadmium [extracellular space] + H+ [cytosol] + Phosphate [cytosol]
   Genes: NODE_1_length_1116566_cov_69_660755_758

15. Cellobiose transport via ATP transporter
   ATP [cytosol] + Cellobiose [extracellular space] + H2O [cytosol] -> ADP [cytosol] + Cellobiose [cytosol] + H+ [cytosol] + Phosphate [cytosol]
   Genes: (NODE_2_length_1032879_cov_67_235151_143 and NODE_3_length_535784_cov_72_801100_427 and NODE_3_length_535784_cov_72_801100_430) or (NODE_3_length_535784_cov_72_801100_427 and NODE_3_length_535784_cov_72_801100_429 and NODE_3_length_535784_cov_72_801100_430 and NODE_3_length_535784_cov_72_801100_431)

16. Choline transport via ABC system
   ATP [cytosol] + Choline [extracellular space] + H2O [cytosol] -> ADP [cytosol] + Choline [cytosol] + H+ [cytosol] + Phosphate [cytosol]
   Genes: NODE_14_length_84942_cov_71_368232_59 and NODE_14_length_84942_cov_71_368232_60

17. COAt
   CoA [extracellular space] <-> CoA [cytosol]

18. Chromate transport out via proton antiport
   Chromate [cytosol] + H+ [extracellular space] -> Chromate [extracellular space] + H+ [cytosol]
   Genes: NODE_14_length_84942_cov_71_368232_45 or NODE_4_length_341455_cov_71_317065_276

19. Copper export via ATPase, EC 3.6.3.4
   ATP [cytosol] + Copper [cytosol] + H2O [cytosol] -> ADP [cytosol] + Copper [extracellular space] + H+ [cytosol] + Phosphate [cytosol]
   Genes: NODE_7_length_249673_cov_70_919250_76

20. Dipeptide transport via ABC system  cgly
   ATP [cytosol] + Cys Gly [extracellular space] + H2O [cytosol] -> ADP [cytosol] + Cys Gly [cytosol] + H+ [cytosol] + Phosphate [cytosol]
   Genes: NODE_2_length_1032879_cov_67_235151_143 and NODE_8_length_245244_cov_72_634833_126 and NODE_8_length_245244_cov_72_634833_128

21. 5-Deoxy-D-ribose transport by diffusion
   5'-deoxyribose [cytosol] -> 5'-deoxyribose [extracellular space]

22. 1-deoxy-d-xyluose transport
   1-deoxy-D-xylulose [extracellular space] <-> 1-deoxy-D-xylulose [periplasm]

23. Ethanolamine transport inout via proton symport
   Ethanolamine [extracellular space] + H+ [extracellular space] -> Ethanolamine [cytosol] + H+ [cytosol]
   Genes: NODE_2_length_1032879_cov_67_235151_639

24. Ethanesulfonate transport via ABC system
   ATP [cytosol] + Ethanesulfonate [extracellular space] + H2O [cytosol] -> ADP [cytosol] + Ethanesulfonate [cytosol] + H+ [cytosol] + Phosphate [cytosol]
   Genes: NODE_4_length_341455_cov_71_317065_53 and NODE_4_length_341455_cov_71_317065_55 and NODE_5_length_259287_cov_74_173797_47

25. Iron (II) transport via ABC system
   ATP [cytosol] + Fe2+ [extracellular space] + H2O [cytosol] -> ADP [cytosol] + Fe2+ [cytosol] + H+ [cytosol] + Phosphate [cytosol]
   Genes: NODE_1_length_1116566_cov_69_660755_948 or NODE_2_length_1032879_cov_67_235151_615 or NODE_2_length_1032879_cov_67_235151_829

26. Iron (III) transport via ABC system, EC 3.6.3.30
   ATP [cytosol] + Iron (Fe3+) [extracellular space] + H2O [cytosol] -> ADP [cytosol] + Iron (Fe3+) [cytosol] + H+ [cytosol] + Phosphate [cytosol]
   Genes: NODE_2_length_1032879_cov_67_235151_615 or NODE_2_length_1032879_cov_67_235151_767 or NODE_3_length_535784_cov_72_801100_307 or NODE_3_length_535784_cov_72_801100_308 or (NODE_2_length_1032879_cov_67_235151_767 and NODE_3_length_535784_cov_72_801100_307) or (NODE_3_length_535784_cov_72_801100_307 and NODE_3_length_535784_cov_72_801100_308)

27. Ferric iron uptake, plasma membrane
   Iron (Fe3+) [extracellular space] <-> Iron (Fe3+) [cytosol]
   Genes: NODE_8_length_245244_cov_72_634833_144 and NODE_8_length_245244_cov_72_634833_145 and NODE_8_length_245244_cov_72_634833_147

28. Iron  III  dicitrate transport via ABC system
   ATP [cytosol] + 2 Citrate [extracellular space] + Iron (Fe3+) [extracellular space] + H2O [cytosol] -> ADP [cytosol] + 2 Citrate [cytosol] + Iron (Fe3+) [cytosol] + H+ [cytosol] + Phosphate [cytosol]
   Genes: NODE_2_length_1032879_cov_67_235151_615 or NODE_8_length_245244_cov_72_634833_121 or (NODE_2_length_1032879_cov_67_235151_615 and NODE_8_length_245244_cov_72_634833_122) or (NODE_8_length_245244_cov_72_634833_121 and NODE_8_length_245244_cov_72_634833_122)

29. Folate transport via proton simport
   Folate [extracellular space] + H+ [extracellular space] -> Folate [cytosol] + H+ [cytosol]

30. D-fructose transport via PEP:Pyr PTS
   D-Fructose [extracellular space] + Phosphoenolpyruvate [cytosol] -> D-Fructose 1-phosphate [cytosol] + Pyruvate [cytosol]
   Genes: (NODE_1_length_1116566_cov_69_660755_9 and NODE_3_length_535784_cov_72_801100_69) or (NODE_1_length_1116566_cov_69_660755_9 and NODE_3_length_535784_cov_72_801100_69 and NODE_6_length_251609_cov_69_498104_108)

31. D-galactonate transport via proton symport, reversible
   D-Galactonate [extracellular space] + H+ [extracellular space] -> D-Galactonate [cytosol] + H+ [cytosol]

32. Galactarate transport in via proton symport
   D Galactarate [extracellular space] + H+ [extracellular space] -> D Galactarate [cytosol] + H+ [cytosol]

33. D-Galactarate transport (transport mechanism unknown - evidence from biolog data)
   D-Galactarate [extracellular space] <-> D-Galactarate [cytosol]

34. Galactomannan transport via ABC system
   ATP [cytosol] + Galactomannan(n=4 repeat units mannose, alpha-1,4 man) [extracellular space] + H2O [cytosol] -> ADP [cytosol] + Galactomannan(n=4 repeat units mannose, alpha-1,4 man) [cytosol] + H+ [cytosol] + Phosphate [cytosol]
   Genes: NODE_1_length_1116566_cov_69_660755_841 and NODE_8_length_245244_cov_72_634833_125 and NODE_8_length_245244_cov_72_634833_126

35. Galactomannan transport via ABC system
   ATP [cytosol] + Galactomannan(n=6 repeat units mannose, alpha-1,4 man) [extracellular space] + H2O [cytosol] -> ADP [cytosol] + Galactomannan(n=6 repeat units mannose, alpha-1,4 man) [cytosol] + H+ [cytosol] + Phosphate [cytosol]
   Genes: NODE_1_length_1116566_cov_69_660755_841 and NODE_8_length_245244_cov_72_634833_125 and NODE_8_length_245244_cov_72_634833_126

36. D-galactose transport via ABC system, EC 3.6.3.17
   ATP [cytosol] + D-Galactose [extracellular space] + H2O [cytosol] -> ADP [cytosol] + D-Galactose [cytosol] + H+ [cytosol] + Phosphate [cytosol]
   Genes: NODE_10_length_208034_cov_68_149170_182 or (NODE_7_length_249673_cov_70_919250_3 and NODE_7_length_249673_cov_70_919250_5)

37. D-glucosamine transport via PEP:Pyr PTS
   D-Glucosamine [extracellular space] + Phosphoenolpyruvate [cytosol] -> D-Glucosamine 6-phosphate [cytosol] + Pyruvate [cytosol]
   Genes: NODE_1_length_1116566_cov_69_660755_9 and NODE_3_length_535784_cov_72_801100_69

38. Glucomannan transport via ABC system
   ATP [cytosol] + Glucomannan (n=4 repeat units, glc beta-1,4 man) [extracellular space] + H2O [cytosol] -> ADP [cytosol] + Glucomannan (n=4 repeat units, glc beta-1,4 man) [cytosol] + H+ [cytosol] + Phosphate [cytosol]
   Genes: NODE_1_length_1116566_cov_69_660755_841 and NODE_8_length_245244_cov_72_634833_125 and NODE_8_length_245244_cov_72_634833_126

39. Glucomannan transport via ABC system
   ATP [cytosol] + Glucomannan (n=6 repeat units, glc beta-1,4 man) [extracellular space] + H2O [cytosol] -> ADP [cytosol] + Glucomannan (n=6 repeat units, glc beta-1,4 man) [cytosol] + H+ [cytosol] + Phosphate [cytosol]
   Genes: NODE_1_length_1116566_cov_69_660755_841 and NODE_8_length_245244_cov_72_634833_125 and NODE_8_length_245244_cov_72_634833_126

40. D-glucose transport via ABC system, EC 3.6.3.17
   ATP [cytosol] + D-Glucose [extracellular space] + H2O [cytosol] -> ADP [cytosol] + D-Glucose [cytosol] + H+ [cytosol] + Phosphate [cytosol]
   Genes: NODE_7_length_249673_cov_70_919250_3 and NODE_7_length_249673_cov_70_919250_5

41. D-glucose transport via PEP:Pyr PTS
   D-Glucose [extracellular space] + Phosphoenolpyruvate [cytosol] -> D-Glucose 6-phosphate [cytosol] + Pyruvate [cytosol]
   Genes: NODE_1_length_1116566_cov_69_660755_9 and NODE_3_length_535784_cov_72_801100_69

42. L-glutamine transport via ABC system, EC 3.6.3.21
   ATP [cytosol] + L-Glutamine [extracellular space] + H2O [cytosol] -> ADP [cytosol] + L-Glutamine [cytosol] + H+ [cytosol] + Phosphate [cytosol]
   Genes: (NODE_13_length_90293_cov_71_116598_6 and NODE_8_length_245244_cov_72_634833_168) or (NODE_7_length_249673_cov_70_919250_219 and NODE_7_length_249673_cov_70_919250_220 and NODE_7_length_249673_cov_70_919250_221) or (NODE_1_length_1116566_cov_69_660755_216 and NODE_1_length_1116566_cov_69_660755_217 and NODE_8_length_245244_cov_72_634833_164 and NODE_8_length_245244_cov_72_634833_168)

43. Glycine betaine transport via ABC system
   ATP [cytosol] + Glycine betaine [extracellular space] + H2O [cytosol] -> ADP [cytosol] + Glycine betaine [cytosol] + H+ [cytosol] + Phosphate [cytosol]
   Genes: (NODE_14_length_84942_cov_71_368232_59 and NODE_14_length_84942_cov_71_368232_60) or (NODE_15_length_84512_cov_72_753017_39 and NODE_15_length_84512_cov_72_753017_42 and NODE_1_length_1116566_cov_69_660755_327) or (NODE_15_length_84512_cov_72_753017_42 and NODE_1_length_1116566_cov_69_660755_327 and NODE_1_length_1116566_cov_69_660755_329)

44. Sn-Glycerol 3-phosphate transport via ABC system, EC 3.6.3.20
   ATP [cytosol] + Glycerol 3-phosphate [extracellular space] + H2O [cytosol] -> ADP [cytosol] + Glycerol 3-phosphate [cytosol] + H+ [cytosol] + Phosphate [cytosol]
   Genes: NODE_7_length_249673_cov_70_919250_4

45. H2s transport (diffusion)
   Hydrogen sulfide [cytosol] <-> Hydrogen sulfide [extracellular space]
   Genes: none (spontaneous)

46. Bicarbonate transport via ABC
   ATP [cytosol] + H2O [cytosol] + Bicarbonate [extracellular space] -> ADP [cytosol] + H+ [cytosol] + Bicarbonate [cytosol] + Phosphate [cytosol]
   Genes: NODE_8_length_245244_cov_72_634833_87

47. Hexanesulfonate transport via ABC system
   ATP [cytosol] + H2O [cytosol] + Hexanesulfonate [extracellular space] -> ADP [cytosol] + H+ [cytosol] + Hexanesulfonate [cytosol] + Phosphate [cytosol]
   Genes: NODE_4_length_341455_cov_71_317065_53 and NODE_4_length_341455_cov_71_317065_55 and NODE_5_length_259287_cov_74_173797_47

48. Ydroxyphenylacetate transport in via proton symporter
   4-Hydroxyphenylacetate [extracellular space] + H+ [extracellular space] -> 4-Hydroxyphenylacetate [cytosol] + H+ [cytosol]

49. L-isoleucine transport via ABC system
   ATP [cytosol] + H2O [cytosol] + L-Isoleucine [extracellular space] -> ADP [cytosol] + H+ [cytosol] + L-Isoleucine [cytosol] + Phosphate [cytosol]
   Genes: NODE_1_length_1116566_cov_69_660755_239 and NODE_1_length_1116566_cov_69_660755_240 and NODE_1_length_1116566_cov_69_660755_241 and NODE_1_length_1116566_cov_69_660755_242 and NODE_1_length_1116566_cov_69_660755_262

50. Inositol transport in via ABC transport
   ATP [cytosol] + H2O [cytosol] + Myo-Inositol [extracellular space] -> ADP [cytosol] + H+ [cytosol] + Myo-Inositol [cytosol] + Phosphate [cytosol]
   Genes: NODE_4_length_341455_cov_71_317065_41 and NODE_6_length_251609_cov_69_498104_150

51. Isethionate transport via ABC system
   ATP [cytosol] + H2O [cytosol] + Isethionate [extracellular space] -> ADP [cytosol] + H+ [cytosol] + Isethionate [cytosol] + Phosphate [cytosol]
   Genes: NODE_4_length_341455_cov_71_317065_53 and NODE_4_length_341455_cov_71_317065_55 and NODE_5_length_259287_cov_74_173797_47

52. Lactose transport via ABC system (import)
   ATP [cytosol] + H2O [cytosol] + Lactose [extracellular space] -> ADP [cytosol] + H+ [cytosol] + Lactose [cytosol] + Phosphate [cytosol]
   Genes: NODE_1_length_1116566_cov_69_660755_60 and NODE_9_length_211221_cov_71_469954_9

53. Cysteate transport via ABC system
   L-Cysteate [extracellular space] + ATP [cytosol] + H2O [cytosol] -> L-Cysteate [cytosol] + ADP [cytosol] + H+ [cytosol] + Phosphate [cytosol]
   Genes: NODE_4_length_341455_cov_71_317065_53 and NODE_4_length_341455_cov_71_317065_55 and NODE_5_length_259287_cov_74_173797_47

54. L-leucine transport via ABC system
   ATP [cytosol] + H2O [cytosol] + L-Leucine [extracellular space] -> ADP [cytosol] + H+ [cytosol] + L-Leucine [cytosol] + Phosphate [cytosol]
   Genes: NODE_1_length_1116566_cov_69_660755_239 and NODE_1_length_1116566_cov_69_660755_240 and NODE_1_length_1116566_cov_69_660755_241 and NODE_1_length_1116566_cov_69_660755_242 and NODE_1_length_1116566_cov_69_660755_262

55. L lysine transport out via proton antiport reversible
   H+ [extracellular space] + L-Lysine [cytosol] -> H+ [cytosol] + L-Lysine [extracellular space]
   Genes: NODE_1_length_1116566_cov_69_660755_1064

56. Maltotriose transport via ABC system, EC 3.6.3
   ATP [cytosol] + H2O [cytosol] + Maltotriose [extracellular space] -> ADP [cytosol] + H+ [cytosol] + Maltotriose [cytosol] + Phosphate [cytosol]
   Genes: NODE_7_length_249673_cov_70_919250_3 and NODE_7_length_249673_cov_70_919250_5

57. Maltose transport via ABC system, EC 3.6.3.19
   ATP [cytosol] + H2O [cytosol] + Maltose [extracellular space] -> ADP [cytosol] + H+ [cytosol] + Maltose [cytosol] + Phosphate [cytosol]
   Genes: (NODE_1_length_1116566_cov_69_660755_60 and NODE_8_length_245244_cov_72_634833_20) or (NODE_1_length_1116566_cov_69_660755_902 and NODE_9_length_211221_cov_71_469954_10) or (NODE_7_length_249673_cov_70_919250_3 and NODE_7_length_249673_cov_70_919250_5) or (NODE_7_length_249673_cov_70_919250_5 and NODE_9_length_211221_cov_71_469954_10 and NODE_9_length_211221_cov_71_469954_9)

58. Na+/malate symporter
   L-Malate [extracellular space] + Sodium [extracellular space] -> L-Malate [periplasm] + Sodium [periplasm]

59. D-mannose transport via PEP:Pyr PTS
   D-Mannose [extracellular space] + Phosphoenolpyruvate [cytosol] -> D-Mannose 6-phosphate [cytosol] + Pyruvate [cytosol]
   Genes: NODE_1_length_1116566_cov_69_660755_9 and NODE_3_length_535784_cov_72_801100_69 and NODE_6_length_251609_cov_69_498104_108

60. L methionine R oxide transport via ABC system
   ATP [cytosol] + H2O [cytosol] + L methionine R oxide [extracellular space] -> ADP [cytosol] + H+ [cytosol] + L methionine R oxide [cytosol] + Phosphate [cytosol]
   Genes: NODE_7_length_249673_cov_70_919250_219 or (NODE_1_length_1116566_cov_69_660755_379 and NODE_1_length_1116566_cov_69_660755_46)

61. L-methionine transport via ABC system
   ATP [cytosol] + H2O [cytosol] + L-Methionine [extracellular space] -> ADP [cytosol] + H+ [cytosol] + L-Methionine [cytosol] + Phosphate [cytosol]
   Genes: NODE_7_length_249673_cov_70_919250_219 or (NODE_1_length_1116566_cov_69_660755_379 and NODE_1_length_1116566_cov_69_660755_46)

62. Magnesium transport in/out via permease (no H+)
   Magnesium [cytosol] <-> Magnesium [extracellular space]
   Genes: NODE_1_length_1116566_cov_69_660755_862 or NODE_2_length_1032879_cov_67_235151_860

63. Mannitol transport via PEP:Pyr PTS
   D-Mannitol [extracellular space] + Phosphoenolpyruvate [cytosol] -> D-Mannitol 1-phosphate [cytosol] + Pyruvate [cytosol]
   Genes: NODE_1_length_1116566_cov_69_660755_9 and NODE_3_length_535784_cov_72_801100_69

64. Manganese transport via ABC system, EC 3.6.3.35
   ATP [cytosol] + H2O [cytosol] + Manganese [extracellular space] -> ADP [cytosol] + H+ [cytosol] + Manganese [cytosol] + Phosphate [cytosol]
   Genes: NODE_12_length_108912_cov_70_961667_74 and NODE_12_length_108912_cov_70_961667_76

65. Molybdate transport via ABC system, EC 3.6.3.29
   ATP [cytosol] + H2O [cytosol] + Molybdate [extracellular space] -> ADP [cytosol] + H+ [cytosol] + Molybdate [cytosol] + Phosphate [cytosol]
   Genes: NODE_13_length_90293_cov_71_116598_6 or NODE_4_length_341455_cov_71_317065_251 or (NODE_13_length_90293_cov_71_116598_6 and NODE_4_length_341455_cov_71_317065_251)

66. Methanesulfonate transport via ABC system
   ATP [cytosol] + H2O [cytosol] + Methanesulfonate [extracellular space] -> ADP [cytosol] + H+ [cytosol] + Methanesulfonate [cytosol] + Phosphate [cytosol]
   Genes: NODE_4_length_341455_cov_71_317065_53 and NODE_4_length_341455_cov_71_317065_55 and NODE_5_length_259287_cov_74_173797_47

67. Nickel transport via ABC system, EC 3.6.3.24
   ATP [cytosol] + H2O [cytosol] + Nickel [extracellular space] -> ADP [cytosol] + H+ [cytosol] + Nickel [cytosol] + Phosphate [cytosol]
   Genes: NODE_2_length_1032879_cov_67_235151_626 or NODE_7_length_249673_cov_70_919250_132

68. PACt2r
   H+ [extracellular space] + Phenylacetic acid [extracellular space] -> H+ [cytosol] + Phenylacetic acid [cytosol]

69. Phosphate transport via ABC system, EC 3.6.3.27
   ATP [cytosol] + H2O [cytosol] + Phosphate [extracellular space] -> ADP [cytosol] + H+ [cytosol] + 2 Phosphate [cytosol]
   Genes: NODE_3_length_535784_cov_72_801100_485

70. Propanoyl phosphate transport (transport mechanism unknown - evidence from biolog data)
   Propanoyl phosphate [extracellular space] <-> Propanoyl phosphate [cytosol]

71. L-proline transport via ABC system
   ATP [cytosol] + H2O [cytosol] + L-Proline [extracellular space] -> ADP [cytosol] + H+ [cytosol] + Phosphate [cytosol] + L-Proline [cytosol]
   Genes: NODE_14_length_84942_cov_71_368232_62 or (NODE_15_length_84512_cov_72_753017_39 and NODE_15_length_84512_cov_72_753017_42 and NODE_1_length_1116566_cov_69_660755_327)

72. Putrescine transport via ABC system, EC 3.6.3.31
   ATP [cytosol] + H2O [cytosol] + Putrescine [extracellular space] -> ADP [cytosol] + H+ [cytosol] + Phosphate [cytosol] + Putrescine [cytosol]
   Genes: (NODE_12_length_108912_cov_70_961667_66 and NODE_7_length_249673_cov_70_919250_173) or (NODE_12_length_108912_cov_70_961667_66 and NODE_1_length_1116566_cov_69_660755_823 and NODE_7_length_249673_cov_70_919250_173)

73. L-rhamnose transport (ATP-dependent)
   ATP [cytosol] + H2O [cytosol] + L-Rhamnose [extracellular space] -> ADP [cytosol] + H+ [cytosol] + Phosphate [cytosol] + L-Rhamnose [cytosol]
   Genes: NODE_4_length_341455_cov_71_317065_131 and NODE_4_length_341455_cov_71_317065_132 and NODE_4_length_341455_cov_71_317065_133 and NODE_4_length_341455_cov_71_317065_231 and NODE_8_length_245244_cov_72_634833_126

74. Spermidine transport via ABC system, EC 3.6.3.31
   ATP [cytosol] + H2O [cytosol] + Spermidine [extracellular space] -> ADP [cytosol] + H+ [cytosol] + Phosphate [cytosol] + Spermidine [cytosol]
   Genes: (NODE_12_length_108912_cov_70_961667_66 and NODE_7_length_249673_cov_70_919250_173) or (NODE_12_length_108912_cov_70_961667_66 and NODE_1_length_1116566_cov_69_660755_823 and NODE_7_length_249673_cov_70_919250_173)

75. Sucrose transport via PEP:Pyr PTS
   Phosphoenolpyruvate [cytosol] + Sucrose [extracellular space] -> Pyruvate [cytosol] + Sucrose 6-phosphate [cytosol]
   Genes: NODE_1_length_1116566_cov_69_660755_9 and NODE_3_length_535784_cov_72_801100_69

76. Sulfoacetate transport via ABC system
   ATP [cytosol] + H2O [cytosol] + Sulfoacetate [extracellular space] -> ADP [cytosol] + H+ [cytosol] + Phosphate [cytosol] + Sulfoacetate [cytosol]
   Genes: NODE_4_length_341455_cov_71_317065_53 and NODE_4_length_341455_cov_71_317065_55 and NODE_5_length_259287_cov_74_173797_47

77. Sulfate transport via ABC system, EC 3.6.3.25
   ATP [cytosol] + H2O [cytosol] + Sulfate [extracellular space] -> ADP [cytosol] + H+ [cytosol] + Phosphate [cytosol] + Sulfate [cytosol]
   Genes: NODE_13_length_90293_cov_71_116598_6 or NODE_4_length_341455_cov_71_317065_251 or (NODE_13_length_90293_cov_71_116598_6 and NODE_4_length_341455_cov_71_317065_251)

78. Sulfur diffusion
   Sulfur [extracellular space] <-> Sulfur [cytosol]
   Genes: none (spontaneous)

79. Taurine transport via ABC system, EC 3.6.3.36
   ATP [cytosol] + H2O [cytosol] + Taurine [extracellular space] -> ADP [cytosol] + H+ [cytosol] + Phosphate [cytosol] + Taurine [cytosol]
   Genes: NODE_4_length_341455_cov_71_317065_53 and NODE_4_length_341455_cov_71_317065_55 and NODE_5_length_259287_cov_74_173797_47

80. Trehalose  transport via ABC system
   ATP [cytosol] + H2O [cytosol] + Trehalose [extracellular space] -> ADP [cytosol] + H+ [cytosol] + Phosphate [cytosol] + Trehalose [cytosol]
   Genes: NODE_7_length_249673_cov_70_919250_3 and NODE_7_length_249673_cov_70_919250_5

81. Trehalose transport via PEP:Pyr PTS, EC 2.7.1.69
   Phosphoenolpyruvate [cytosol] + Trehalose [extracellular space] -> Pyruvate [cytosol] + Alpha,alpha'-Trehalose 6-phosphate [cytosol]
   Genes: NODE_1_length_1116566_cov_69_660755_9 and NODE_3_length_535784_cov_72_801100_69

82. Thiosulfate transport via ABC system, EC 3.6.3.25
   ATP [cytosol] + H2O [cytosol] + Thiosulfate [extracellular space] -> ADP [cytosol] + H+ [cytosol] + Phosphate [cytosol] + Thiosulfate [cytosol]
   Genes: NODE_13_length_90293_cov_71_116598_6 or NODE_4_length_341455_cov_71_317065_251 or (NODE_13_length_90293_cov_71_116598_6 and NODE_4_length_341455_cov_71_317065_251)

83. Urate permease
   H+ [extracellular space] + Urate [extracellular space] -> H+ [cytosol] + Urate [cytosol]
   Genes: NODE_1_length_1116566_cov_69_660755_868

84. L-valine transport via ABC system
   ATP [cytosol] + H2O [cytosol] + L-Valine [extracellular space] -> ADP [cytosol] + H+ [cytosol] + Phosphate [cytosol] + L-Valine [cytosol]
   Genes: NODE_1_length_1116566_cov_69_660755_239 and NODE_1_length_1116566_cov_69_660755_240 and NODE_1_length_1116566_cov_69_660755_241 and NODE_1_length_1116566_cov_69_660755_242 and NODE_1_length_1116566_cov_69_660755_262

85. Xanthine transport in via proton symport
   H+ [extracellular space] + Xanthine [extracellular space] -> H+ [cytosol] + Xanthine [cytosol]
   Genes: NODE_1_length_1116566_cov_69_660755_868

86. D-xylose transport via ABC system
   ATP [cytosol] + H2O [cytosol] + D-Xylose [extracellular space] -> ADP [cytosol] + H+ [cytosol] + Phosphate [cytosol] + D-Xylose [cytosol]
   Genes: NODE_3_length_535784_cov_72_801100_428 or (NODE_14_length_84942_cov_71_368232_28 and NODE_14_length_84942_cov_71_368232_29 and NODE_4_length_341455_cov_71_317065_205) or (NODE_4_length_341455_cov_71_317065_131 and NODE_4_length_341455_cov_71_317065_132 and NODE_4_length_341455_cov_71_317065_133 and NODE_4_length_341455_cov_71_317065_231 and NODE_8_length_245244_cov_72_634833_126)

87. Acetoin transport via ABC system
   R Acetoin [extracellular space] + ATP [cytosol] + H2O [cytosol] -> R Acetoin [cytosol] + ADP [cytosol] + H+ [cytosol] + Phosphate [cytosol]
   Genes: NODE_11_length_168147_cov_65_970560_130 and NODE_3_length_535784_cov_72_801100_340

88. Acetoin efflux  via ABC system
   R Acetoin [cytosol] + ATP [cytosol] + H2O [cytosol] -> R Acetoin [extracellular space] + ADP [cytosol] + H+ [cytosol] + Phosphate [cytosol]
   Genes: NODE_11_length_168147_cov_65_970560_130 and NODE_3_length_535784_cov_72_801100_340

89. Calcium transport inout via proton antiporter
   Calcium [cytosol] + H+ [extracellular space] -> Calcium [extracellular space] + H+ [cytosol]
   Genes: NODE_6_length_251609_cov_69_498104_248

90. Citrate transport in via Ca complex
   Calcium [extracellular space] + Citrate [extracellular space] + H+ [extracellular space] -> Calcium [cytosol] + Citrate [cytosol] + H+ [cytosol]

91. D-ribose transport via ABC system, EC 3.6.3.17
   ATP [cytosol] + H2O [cytosol] + D-Ribose [extracellular space] -> ADP [cytosol] + H+ [cytosol] + Phosphate [cytosol] + D-Ribose [cytosol]
   Genes: (NODE_10_length_208034_cov_68_149170_180 and NODE_10_length_208034_cov_68_149170_181) or (NODE_10_length_208034_cov_68_149170_180 and NODE_10_length_208034_cov_68_149170_181 and NODE_7_length_249673_cov_70_919250_127) or (NODE_4_length_341455_cov_71_317065_206 and NODE_8_length_245244_cov_72_634833_224 and NODE_8_length_245244_cov_72_634833_229)

92. D ribose transport out via ABC system
   ATP [cytosol] + H2O [cytosol] + D-Ribose [cytosol] -> ADP [cytosol] + H+ [cytosol] + Phosphate [cytosol] + D-Ribose [extracellular space]
   Genes: NODE_4_length_341455_cov_71_317065_206 and NODE_8_length_245244_cov_72_634833_224 and NODE_8_length_245244_cov_72_634833_229

Subsystem: Transport